AGORA2 Stenotrophomonas maltophilia EPM1: NAD metabolism
Organism: Stenotrophomonas maltophilia EPM1
19 reactions and 25 genes.

reaction | equation | compartment | EC | gene rule | PMID
Aldehyde:Oxygen Oxidoreductase | 1-methylnicotinamide + H2O + O2 → N1-Methyl-4-Pyridone-5-Carboxamide + Hydrogen peroxide + H+ | cytosol | 1.2.3.1 | WP_005412488.1 | -
Aldehyde:Oxygen Oxidoreductase | 1-methylnicotinamide + H2O + O2 → N1-Methyl-2-Pyridone-5-Carboxamide + Hydrogen peroxide + H+ | cytosol | 1.2.3.1 | WP_005412488.1 | -
NAD diphosphatase | H2O + NAD+ → AMP + 2 H+ + NMN | cytosol | 3.6.1.22, 3.6.1.9 | WP_005413766.1 | -
nicotinamide-nucleotide adenylyltransferase | ATP + H+ + NMN → NAD+ + Diphosphate | cytosol | 2.7.7.1, 2.7.7.18 | EPM1_RS19365 or EPM1_RS18870 or EPM1_RS05645 | -
NMN phosphatase | ADP + H+ + NMN → ATP + N-Ribosylnicotinamide | cytosol | 3.1.3.2 | EPM1_RS18870 or EPM1_RS14810 | -
NAD Kinase | ATP + NAD+ → ADP + H+ + NADP+ | cytosol | 2.7.1.23 | EPM1_RS07155 or WP_005410243.1 | -
NAD kinase (dTTP) | dTTP + NAD+ → dTDP + H+ + NADP+ | cytosol | 2.7.1.23 | WP_005410243.1 or EPM1_RS07155 | -
NADP phosphatase | H2O + NADP+ → NAD+ + phosphate | cytosol | 3.1.3.-, 3.1.3.1, 3.1.3.2 | otsB | -
Nicotinamide Ribotide (NMN) Synthetase | H+ + Nicotinamide + 5-Phospho-alpha-D-ribose 1-diphosphate → NMN + Diphosphate | cytosol | 2.4.2.12 | EPM1_RS19370 | -
nicotinamidase | H2O + Nicotinamide → Nicotinate + Ammonium | cytosol | 3.5.1.19 | WP_005411938.1 or EPM1_RS19380 or EPM1_RS21490 | -
NAPRTase | H+ + Nicotinate + 5-Phospho-alpha-D-ribose 1-diphosphate → Nicotinate D-ribonucleotide + Diphosphate | cytosol | 2.4.2.11 | WP_005411940.1 or WP_005412211.1 or EPM1_RS17750 | -
Nicotinate-Nucleotide Adenylyltransferase | ATP + H+ + Nicotinate D-ribonucleotide → Deamino-NAD+ + Diphosphate | cytosol | 2.7.7.1, 2.7.7.18 | EPM1_RS05645 or EPM1_RS05645 | -
NAD synthase (nh3) | ATP + Deamino-NAD+ + Ammonium → AMP + H+ + NAD+ + Diphosphate | cytosol | 6.3.1.5, 6.3.5.1 | EPM1_RS04390 or WP_032966422.1 | -
NAD Synthase (Glutamine-Hydrolysing) | ATP + Deamino-NAD+ + L-glutamine + H2O → AMP + L-glutamate + H+ + NAD+ + Diphosphate | cytosol | 6.3.5.1 | EPM1_RS04390 or WP_032966422.1 | -
Deamino-NAD+ Nucleotidohydrolase | Deamino-NAD+ + H2O ⇌ AMP + 2 H+ + Nicotinate D-ribonucleotide | cytosol | 3.6.1.9 | WP_005413766.1 | -
Nicotinate-nucleotide dimethylbenzimidazole phosphoribosyltransferase | 5,6-Dimethylbenzimidazole + Nicotinate D-ribonucleotide → N1-(5-Phospho-alpha-D-ribosyl)-5,6-dimethylbenzimidazole + H+ + Nicotinate | cytosol | 2.4.2.21 | - | -
Nicotinate D-Ribonucleotide Phosphohydrolase | H2O + Nicotinate D-ribonucleotide → Nicotinate D-ribonucleoside + phosphate | cytosol | 3.1.3.-, 3.1.3.5 | EPM1_RS07160 or K7574_RS13235 | -
Nicotinate-Nucleotide Diphosphorylase (Carboxylating) | 2 H+ + 5-Phospho-alpha-D-ribose 1-diphosphate + quinolinate(2-) → CO2 + Nicotinate D-ribonucleotide + Diphosphate | cytosol | 2.4.2.19 | EPM1_RS13560 | -
NAD(P) transhydrogenase (B-specific) | NAD+ + NADPH ⇌ NADH + NADP+ | cytosol | 1.6.1.1 | (EPM1_RS17055 or EPM1_RS17075) or (WP_005412324.1 or EPM1_RS17050) | -